A KEGG organism pathway
Organism: Helicobacter pylori PeCan4 (Prokaryotes > Bacteria > Campylobacterota > Helicobacter)
The steps and any description are KEGG's general ones. This genome's genes are matched to them by orthology.

[Interactions and regulation (reference wiring, genes placed by orthology)]
  beta-Lactam antibiotics inhibits HPPC_03010 [mrcA], HPPC_07995 [mrdA], HPPC_07950 [ftsI] and the complex of HPPC_03065 [acrB] + HPPC_03060 [acrA] + HPPC_03055 [tolC]/HPPC_07305 [tolC].

[Genes]
  HPPC_03060: membrane fusion protein of the hefABC efflux system HefB [K03585]
  HPPC_03065: cytoplasmic pump protein of the hefABC efflux system HefC [K18138]
  HPPC_03055: outer-membrane protein of the hefABC efflux system HefA [K12340]
  HPPC_07305: lipase-like protein [K12340]
  HPPC_03010: penicillin-binding protein 1A [K05366; EC 2.4.99.28, 3.4.16.4]
  HPPC_07995: penicillin-binding protein 2 [K05515; EC 3.4.16.4]
  HPPC_07950: cell division protein [K03587; EC 3.4.16.4]

This pathway is beta-Lactam resistance - Helicobacter pylori PeCan4.
KEGG pathway hpc01501
Class: Human Diseases > Drug resistance: antimicrobial
